Fatty acid degradation, Synthesis and degradation of ketone bodies, Valine, leucine and isoleucine degradation, Lysine degradation, Benzoate degradation, Tryptophan metabolism, Pyruvate metabolism, Glyoxylate and dicarboxylate metabolism, Propanoate metabolism, Butanoate metabolism, Carbon fixation pathways in prokaryotes, Terpenoid backbone biosynthesis in an organism or community that the file does not name
Subsystem of Automatically generated from KEGG database (eljungqvist/eciGEL), a genome-scale metabolic model of an organism or community that the file does not name. It holds 8 reactions and 4 genes.

1. acetyl-CoA:acetyl-CoA C-acetyltransferase (R00238_EXP_1), EC 2.3.1.9, 2.3.1.16
   2 Acetyl-CoA -> CoA + Acetoacetyl-CoA  (cytosol)
   Genes: IB49_09535
   Note: Included by getKEGGModelForOrganism (using HMMs)

2. acetyl-CoA:acetyl-CoA C-acetyltransferase (reversible) (R00238_REV_EXP_1), EC 2.3.1.9, 2.3.1.16
   CoA + Acetoacetyl-CoA -> 2 Acetyl-CoA  (cytosol)
   Genes: IB49_09535
   Note: Included by getKEGGModelForOrganism (using HMMs)

3. acetyl-CoA:acetyl-CoA C-acetyltransferase (R00238_EXP_2), EC 2.3.1.9, 2.3.1.16
   2 Acetyl-CoA -> CoA + Acetoacetyl-CoA  (cytosol)
   Genes: IB49_01860
   Note: Included by getKEGGModelForOrganism (using HMMs)

4. acetyl-CoA:acetyl-CoA C-acetyltransferase (reversible) (R00238_REV_EXP_2), EC 2.3.1.9, 2.3.1.16
   CoA + Acetoacetyl-CoA -> 2 Acetyl-CoA  (cytosol)
   Genes: IB49_01860
   Note: Included by getKEGGModelForOrganism (using HMMs)

5. acetyl-CoA:acetyl-CoA C-acetyltransferase (R00238_EXP_3), EC 2.3.1.9, 2.3.1.16
   2 Acetyl-CoA -> CoA + Acetoacetyl-CoA  (cytosol)
   Genes: IB49_07135
   Note: Included by getKEGGModelForOrganism (using HMMs)

6. acetyl-CoA:acetyl-CoA C-acetyltransferase (reversible) (R00238_REV_EXP_3), EC 2.3.1.9, 2.3.1.16
   CoA + Acetoacetyl-CoA -> 2 Acetyl-CoA  (cytosol)
   Genes: IB49_07135
   Note: Included by getKEGGModelForOrganism (using HMMs)

7. acetyl-CoA:acetyl-CoA C-acetyltransferase (R00238_EXP_4), EC 2.3.1.9, 2.3.1.16
   2 Acetyl-CoA -> CoA + Acetoacetyl-CoA  (cytosol)
   Genes: IB49_05740
   Note: Included by getKEGGModelForOrganism (using HMMs)

8. acetyl-CoA:acetyl-CoA C-acetyltransferase (reversible) (R00238_REV_EXP_4), EC 2.3.1.9, 2.3.1.16
   CoA + Acetoacetyl-CoA -> 2 Acetyl-CoA  (cytosol)
   Genes: IB49_05740
   Note: Included by getKEGGModelForOrganism (using HMMs)